One subsystem of bin9.mdl (vicru93/Community-scale-metabolic-modelling-in-AD), a genome-scale metabolic model of an organism or community that the file does not name: 20 reactions and 31 genes.
The model file names no subsystems; reactions are grouped by the subsystem or pathway that their identifiers have in BiGG, VMH, KEGG or MetaCyc, so a group may be only a fragment of its pathway.

1. L-arogenate:NADP+ oxidoreductase, EC 1.3.1.79, 1.3.1.78
   NADP + Pretyrosine -> NADPH + CO2 + L-Tyrosine  (cytosol)
   Genes: Bifidobacterium_thermacidophilum.CDS.190_mRNA and Bifidobacterium_thermacidophilum.CDS.190
   Rhea 15420, 15418; KEGG R00733; MetaNetX MNXR106659

2. ATP:shikimate 3-phosphotransferase, EC 2.7.1.71
   ATP + Shikimate -> ADP + H+ + 3-phosphoshikimate  (cytosol)
   Genes: Bifidobacterium_thermacidophilum.CDS.1205
   Rhea 13124; KEGG R02412; MetaNetX MNXR104379

3. Phosphoenolpyruvate:3-phosphoshikimate 5-O-(1-carboxyvinyl)-transferase, EC 2.5.1.19
   Phosphoenolpyruvate + 3-phosphoshikimate <-> Phosphate + 5-O--1-Carboxyvinyl-3-phosphoshikimate  (cytosol)
   Genes: Bifidobacterium_thermacidophilum.CDS.1384 and Bifidobacterium_thermacidophilum.CDS.1384_mRNA
   Rhea 21259; KEGG R03460; MetaNetX MNXR103226

4. 5-O-(1-Carboxyvinyl)-3-phosphoshikimate phosphate-lyase (chorismate-forming), EC 4.2.3.5
   5-O--1-Carboxyvinyl-3-phosphoshikimate -> Phosphate + Chorismate  (cytosol)
   Genes: Bifidobacterium_thermacidophilum.CDS.1206_mRNA and Bifidobacterium_thermacidophilum.CDS.1206
   Rhea 21021, 21023; KEGG R01714; MetaNetX MNXR96709

5. Chorismate pyruvate-lyase (amino-accepting), EC 4.1.3.27
   L-Glutamine + Chorismate -> Pyruvate + L-Glutamate + H+ + Anthranilate  (cytosol)
   Genes: Bifidobacterium_thermacidophilum.CDS.16 and Bifidobacterium_thermacidophilum.CDS.16_mRNA and Bifidobacterium_thermacidophilum.CDS.226 and Bifidobacterium_thermacidophilum.CDS.226_mRNA
   Rhea 21735; KEGG R00986; MetaNetX MNXR95843

6. N-(5-Phospho-D-ribosyl)anthranilate:pyrophosphate phosphoribosyl-transferase, EC 2.4.2.18
   Anthranilate + PRPP -> PPi + H+ + N-5-phosphoribosyl-anthranilate  (cytosol)
   Genes: Bifidobacterium_thermacidophilum.CDS.151 and Bifidobacterium_thermacidophilum.CDS.151_mRNA
   Rhea 11771; KEGG R01073; MetaNetX MNXR95842

7. N-(5-Phospho-beta-D-ribosyl)anthranilate ketol-isomerase, EC 5.3.1.24
   N-5-phosphoribosyl-anthranilate -> 1-(2-carboxyphenylamino)-1-deoxyribulose 5-phosphate  (cytosol)
   Rhea 21543, 21541; KEGG R03509; MetaNetX MNXR103156

8. 1-(2-Carboxyphenylamino)-1-deoxy-D-ribulose-5-phosphate carboxy-lyase(cyclizing), EC 4.1.1.48
   H+ + 1-(2-carboxyphenylamino)-1-deoxyribulose 5-phosphate -> H2O + CO2 + Indoleglycerol phosphate  (cytosol)
   Rhea 23477, 23479; KEGG R03508; MetaNetX MNXR100814

9. (1S,2R)-1-C-(indol-3-yl)glycerol 3-phosphate D-glyceraldehyde-3-phosphate-lyase, EC 4.2.1.20, 4.1.2.8
   Indoleglycerol phosphate <-> Glyceraldehyde3-phosphate + indol  (cytosol)
   Genes: Bifidobacterium_thermacidophilum.CDS.227 and Bifidobacterium_thermacidophilum.CDS.228_mRNA and Bifidobacterium_thermacidophilum.CDS.228 and Bifidobacterium_thermacidophilum.CDS.227_mRNA
   Rhea 14084; KEGG R02340; MetaNetX MNXR99889

10. L-serine hydro-lyase (adding indole; L-tryptophan-forming), EC 4.2.1.20, 4.2.1.122
   L-Serine + indol -> H2O + L-Tryptophan  (cytosol)
   Genes: Bifidobacterium_thermacidophilum.CDS.227 and Bifidobacterium_thermacidophilum.CDS.228_mRNA and Bifidobacterium_thermacidophilum.CDS.228 and Bifidobacterium_thermacidophilum.CDS.227_mRNA
   Rhea 26437, 26435; KEGG R00674; MetaNetX MNXR104946

11. Chorismate pyruvatemutase, EC 5.4.99.5
   Chorismate -> Prephenate  (cytosol)
   Genes: (Bifidobacterium_thermacidophilum.CDS.191_mRNA and Bifidobacterium_thermacidophilum.CDS.191) or (Bifidobacterium_thermacidophilum.CDS.828 and Bifidobacterium_thermacidophilum.CDS.828_mRNA)
   Rhea 13900; KEGG R01715; MetaNetX MNXR96708

12. Prephenate:NAD+ oxidoreductase(decarboxylating), EC 1.3.1.12
   NAD + Prephenate -> NADH + CO2 + p-hydroxyphenylpyruvate  (cytosol)
   Genes: Bifidobacterium_thermacidophilum.CDS.1384 and Bifidobacterium_thermacidophilum.CDS.1384_mRNA
   Rhea 13870, 13872; KEGG R01728; MetaNetX MNXR103121

13. prephenate hydro-lyase (decarboxylating; phenylpyruvate-forming), EC 4.2.1.51, 4.2.1.91
   H+ + Prephenate -> H2O + CO2 + Phenylpyruvate  (cytosol)
   Genes: (Bifidobacterium_thermacidophilum.CDS.191_mRNA and Bifidobacterium_thermacidophilum.CDS.191) or (Bifidobacterium_thermacidophilum.CDS.828 and Bifidobacterium_thermacidophilum.CDS.828_mRNA)
   Rhea 21651; KEGG R01373; MetaNetX MNXR126086, MNXR138717

14. L-arogenate:2-oxoglutarate aminotransferase, EC 2.6.1.78, 2.6.1.57
   Oxaloacetate + Pretyrosine <-> L-Aspartate + Prephenate  (cytosol)
   Genes: Bifidobacterium_thermacidophilum.CDS.607 and Bifidobacterium_thermacidophilum.CDS.607_mRNA
   Rhea 20448; KEGG R01731; MetaNetX MNXR107146

15. chorismate pyruvate-lyase (amino-accepting; anthranilate-forming), EC 4.1.3.27
   NH3 + Chorismate -> H2O + Pyruvate + H+ + Anthranilate  (cytosol)
   Genes: Bifidobacterium_thermacidophilum.CDS.16 and Bifidobacterium_thermacidophilum.CDS.16_mRNA and Bifidobacterium_thermacidophilum.CDS.226 and Bifidobacterium_thermacidophilum.CDS.226_mRNA
   KEGG R00985; MetaNetX MNXR95844

16. Shikimate:NADP+ 3-oxidoreductase, EC 1.1.1.25, 1.1.1.282
   NADP + Shikimate <-> NADPH + H+ + 3-Dehydroshikimate  (cytosol)
   Genes: Bifidobacterium_thermacidophilum.CDS.285 and Bifidobacterium_thermacidophilum.CDS.285_mRNA
   Rhea 17740, 17739; KEGG R02413; MetaNetX MNXR104378

17. Phosphoenolpyruvate:D-erythrose-4-phosphate C-(1-carboxyvinyl)transferase (phosphate hydrolysing, 2-carboxy-2-oxoethyl-forming), EC 4.1.2.15, 2.5.1.54
   H2O + Phosphoenolpyruvate + D-Erythrose4-phosphate -> Phosphate + DAHP  (cytosol)
   Genes: Bifidobacterium_thermacidophilum.CDS.911_mRNA and Bifidobacterium_thermacidophilum.CDS.912 and Bifidobacterium_thermacidophilum.CDS.911 and Bifidobacterium_thermacidophilum.CDS.912_mRNA
   Rhea 14720; KEGG R01826; MetaNetX MNXR97218

18. 2-Dehydro-3-deoxy-D-arabino-heptonate 7-phosphate phosphate-lyase (cyclyzing), EC 4.2.3.4
   DAHP -> Phosphate + 5-Dehydroquinate  (cytosol)
   Genes: Bifidobacterium_thermacidophilum.CDS.1205
   Rhea 21969, 21971; KEGG R03083; MetaNetX MNXR97447

19. 3-Dehydroquinate hydro-lyase, EC 4.2.1.10
   5-Dehydroquinate -> H2O + 3-Dehydroshikimate  (cytosol)
   Genes: Bifidobacterium_thermacidophilum.CDS.1204 and Bifidobacterium_thermacidophilum.CDS.1204_mRNA
   Rhea 21099; KEGG R03084; MetaNetX MNXR97449

20. L-arogenate:NAD+ oxidoreductase, EC 1.3.1.43, 1.3.1.79
   NAD + Pretyrosine -> NADH + CO2 + L-Tyrosine  (cytosol)
   Genes: Bifidobacterium_thermacidophilum.CDS.190_mRNA and Bifidobacterium_thermacidophilum.CDS.190
   Rhea 12257; KEGG R00732; MetaNetX MNXR106658

Genes: Bifidobacterium_thermacidophilum.CDS.227, Bifidobacterium_thermacidophilum.CDS.228_mRNA, Bifidobacterium_thermacidophilum.CDS.228, Bifidobacterium_thermacidophilum.CDS.227_mRNA, Bifidobacterium_thermacidophilum.CDS.190_mRNA, Bifidobacterium_thermacidophilum.CDS.190, Bifidobacterium_thermacidophilum.CDS.1205, Bifidobacterium_thermacidophilum.CDS.1384, Bifidobacterium_thermacidophilum.CDS.1384_mRNA, Bifidobacterium_thermacidophilum.CDS.16, Bifidobacterium_thermacidophilum.CDS.16_mRNA, Bifidobacterium_thermacidophilum.CDS.226, Bifidobacterium_thermacidophilum.CDS.226_mRNA, Bifidobacterium_thermacidophilum.CDS.191_mRNA, Bifidobacterium_thermacidophilum.CDS.191, Bifidobacterium_thermacidophilum.CDS.828, Bifidobacterium_thermacidophilum.CDS.828_mRNA, Bifidobacterium_thermacidophilum.CDS.285, Bifidobacterium_thermacidophilum.CDS.285_mRNA, Bifidobacterium_thermacidophilum.CDS.1206_mRNA, Bifidobacterium_thermacidophilum.CDS.1206, Bifidobacterium_thermacidophilum.CDS.607, Bifidobacterium_thermacidophilum.CDS.607_mRNA, Bifidobacterium_thermacidophilum.CDS.151, Bifidobacterium_thermacidophilum.CDS.151_mRNA, Bifidobacterium_thermacidophilum.CDS.1204, Bifidobacterium_thermacidophilum.CDS.1204_mRNA, Bifidobacterium_thermacidophilum.CDS.911_mRNA, Bifidobacterium_thermacidophilum.CDS.912, Bifidobacterium_thermacidophilum.CDS.911, Bifidobacterium_thermacidophilum.CDS.912_mRNA

Subsystem: Phenylalanine, tyrosine and tryptophan biosynthesis